AGORA2 Intestinimonas nov ERR1022454: Starch and sucrose metabolism
Organism: Intestinimonas nov ERR1022454
9 reactions and 4 genes.
Reactions are grouped by the subsystem they have in other AGORA2 strains.

- Maltose + maltotriose => D-glucose + Maltotetraose in the cytoplasm. Amylomaltase (maltotriose) (EC 2.4.1.25), encoded by ERR1022454.contigs.RAST.CDS.2618. MetaNetX MNXR94163.
- H2O + alpha-Methyl-D-glucoside <=> D-glucose + methanol in the cytoplasm. beta-glucosidase (methyl-alpha-D-glucoside) (EC 3.2.1.21), encoded by ERR1022454.contigs.RAST.CDS.1922. MetaNetX MNXR94312.
- H2O + beta-Methylglucoside <=> D-glucose + methanol in the cytoplasm. beta-glucosidase (EC 3.2.1.21), encoded by ERR1022454.contigs.RAST.CDS.1922. MetaNetX MNXR94313.
- Maltose + Maltotetraose => D-glucose + maltopentaose in the cytoplasm. Amylomaltase (maltotetraose) (EC 2.4.1.25), encoded by ERR1022454.contigs.RAST.CDS.2618. MetaNetX MNXR94164.
- Maltose + maltopentaose => D-glucose + Maltohexaose in the cytoplasm. Amylomaltase (maltopentaose) (EC 2.4.1.25), encoded by ERR1022454.contigs.RAST.CDS.2618. MetaNetX MNXR94165.
- Maltose + Maltohexaose => D-glucose + maltoheptaose in the cytoplasm. Amylomaltase (maltohexaose) (EC 2.4.1.25), encoded by ERR1022454.contigs.RAST.CDS.2618. MetaNetX MNXR94166.
- cellobiose + H2O => 2 D-glucose in the cytoplasm. 1,4-beta-D-Glucan glucohydrolase (EC 3.2.1.21), encoded by ERR1022454.contigs.RAST.CDS.1922. MetaNetX MNXR6106.
- ADP alpha-D-glucoside(2-) => ADP + Glycogen + H+ in the cytoplasm. glycogen synthase (ADPGlc) (EC 2.4.1.21), encoded by ERR1022454.contigs.RAST.CDS.2335. MetaNetX MNXR80378.
- Glycogen + phosphate => D-Glucose 1-phosphate in the cytoplasm. glycogen phosphorylase, encoded by ERR1022454.contigs.RAST.CDS.2334. MetaNetX MNXR93939.

Genes: ERR1022454.contigs.RAST.CDS.2618, ERR1022454.contigs.RAST.CDS.1922, ERR1022454.contigs.RAST.CDS.2334, ERR1022454.contigs.RAST.CDS.2335